One subsystem of EMBL GEMs Ruminococcus flavefaciens MC2020, a genome-scale metabolic model of Ruminococcus flavefaciens MC2020: 22 reactions and 29 genes.
The model file names no subsystems; reactions are grouped by the subsystem or pathway that their identifiers have in BiGG, VMH, KEGG or MetaCyc, so a group may be only a fragment of its pathway.

1. 3-deoxy-D-arabino-heptulosonate 7-phosphate synthetase, EC 2.5.1.54
   D-Erythrose 4-phosphate + H2O + Phosphoenolpyruvate => 2-Dehydro-3-deoxy-D-arabino-heptonate 7-phosphate + Phosphate  (cytosol)
   Genes: WP_031561517.1

2. 3-dehydroquinate synthase, EC 4.2.3.4
   2-Dehydro-3-deoxy-D-arabino-heptonate 7-phosphate => 3-Dehydroquinate + Phosphate  (cytosol)
   Genes: WP_031561353.1

3. 3-dehydroquinate dehydratase, irreversible, EC 4.2.1.10
   3-Dehydroquinate => 3-Dehydroshikimate + H2O  (cytosol)
   Genes: WP_031561726.1

4. Shikimate dehydrogenase, EC 1.1.1.282
   3-Dehydroshikimate + H+ + Nicotinamide adenine dinucleotide phosphate - reduced <=> Nicotinamide adenine dinucleotide phosphate + Shikimate  (cytosol)
   Genes: WP_037329097.1

5. Shikimate kinase, EC 2.7.1.71
   ATP + Shikimate => ADP + H+ + Shikimate 5-phosphate  (cytosol)
   Genes: WP_031560881.1

6. 3-phosphoshikimate 1-carboxyvinyltransferase, EC 2.5.1.19
   Phosphoenolpyruvate + Shikimate 5-phosphate <=> 5-O-(1-Carboxyvinyl)-3-phosphoshikimate + Phosphate  (cytosol)
   Genes: WP_031561354.1

7. Chorismate synthase, EC 4.2.3.5
   5-O-(1-Carboxyvinyl)-3-phosphoshikimate => Chorismate + Phosphate  (cytosol)
   Genes: WP_031561518.1

8. Anthranilate synthase, EC 4.1.3.27
   Chorismate + L-Glutamine => Anthranilate + L-Glutamate + H+ + Pyruvate  (cytosol)
   Genes: WP_031561469.1 or WP_031561471.1 or (WP_031561469.1 and WP_031561471.1)

9. Anthranilate phosphoribosyltransferase, EC 2.4.2.18
   Anthranilate + 5-Phospho-alpha-D-ribose 1-diphosphate => Diphosphate + N-(5-Phospho-D-ribosyl)anthranilate  (cytosol)
   Genes: WP_031561468.1 or WP_031561469.1

10. Phosphoribosylanthranilate isomerase (irreversible), EC 5.3.1.24
   N-(5-Phospho-D-ribosyl)anthranilate => 1-(2-Carboxyphenylamino)-1-deoxy-D-ribulose 5-phosphate  (cytosol)
   Genes: WP_031561466.1

11. Indole-3-glycerol-phosphate synthase, EC 4.1.1.48
   1-(2-Carboxyphenylamino)-1-deoxy-D-ribulose 5-phosphate + H+ => C'-(3-Indolyl)-glycerol 3-phosphate + CO2 + H2O  (cytosol)
   Genes: WP_031560299.1 or WP_031561467.1

12. Tryptophan synthase (indoleglycerol phosphate), EC 4.2.1.20
   C'-(3-Indolyl)-glycerol 3-phosphate + L-Serine => Glyceraldehyde 3-phosphate + H2O + L-Tryptophan  (cytosol)
   Genes: (WP_031560986.1 and WP_031561464.1) or (WP_031561464.1 and WP_031561465.1)

13. Tryptophan synthase (indoleglycerol phosphate), EC 4.2.1.20
   C'-(3-Indolyl)-glycerol 3-phosphate => Glyceraldehyde 3-phosphate + Indole  (cytosol)
   Genes: WP_031561464.1

14. Tryptophan synthase (indole), EC 4.2.1.20
   Indole + L-Serine => H2O + L-Tryptophan  (cytosol)
   Genes: WP_031560986.1 or WP_031561465.1

15. Phenylalanine transaminase, EC 2.6.1.9
   2-Oxoglutarate + L-Phenylalanine <=> L-Glutamate + Phenylpyruvate  (cytosol)
   Genes: WP_031559895.1 or WP_031560334.1 or WP_031561861.1 or WP_031562758.1

16. Tyrosine transaminase, EC 2.6.1.1, 2.6.1.5, 2.6.1.57
   2-Oxoglutarate + L-Tyrosine <=> 3-(4-Hydroxyphenyl)pyruvate + L-Glutamate  (cytosol)
   Genes: WP_031560334.1 or WP_031561861.1 or WP_031562758.1

17. Indolepyruvate ferredoxin oxidoreductase (hydroxyphenylpyvurate)
   3-(4-Hydroxyphenyl)pyruvate + Coenzyme A + Ferredoxin (oxidized form 4:2) <=> CO2 + H+ + 4 Hydroxyphenylacetyl CoA C29H42N7O18P3S + Ferredoxin (reduced form 4:2)  (cytosol)
   Genes: (WP_031562296.1 and WP_031562302.1) or (WP_031560848.1 and WP_031560850.1 and WP_031560852.1 and WP_031560854.1)

18. Indolepyruvate ferredoxin oxidoreductase (phenylpyvurate)
   Coenzyme A + Phenylpyruvate + Ferredoxin (oxidized form 4:2) <=> CO2 + H+ + Phenylacetyl-CoA + Ferredoxin (reduced form 4:2)  (cytosol)
   Genes: (WP_031562296.1 and WP_031562302.1) or (WP_031560848.1 and WP_031560850.1 and WP_031560852.1 and WP_031560854.1)

19. Indolepyruvate ferredoxin oxidoreductase
   Coenzyme A + Indolepyruvate + Ferredoxin (oxidized form 4:2) <=> CO2 + H+ + Ferredoxin (reduced form 4:2) + S-2-(indol-3-yl)acetyl-CoA  (cytosol)
   Genes: (WP_031562296.1 and WP_031562302.1) or (WP_031560848.1 and WP_031560850.1 and WP_031560852.1 and WP_031560854.1)

20. Chorismate mutase, EC 5.4.99.5
   Chorismate => Prephenate  (cytosol)
   Genes: WP_031560160.1 or WP_031562817.1

21. Prephenate dehydrogenase, EC 1.3.1.12
   Nicotinamide adenine dinucleotide + Prephenate => 3-(4-Hydroxyphenyl)pyruvate + CO2 + Nicotinamide adenine dinucleotide - reduced  (cytosol)
   Genes: WP_031561393.1

22. Prephenate dehydratase, EC 4.2.1.91
   H+ + Prephenate => CO2 + H2O + Phenylpyruvate  (cytosol)
   Genes: WP_031562817.1

Genes: WP_031561468.1, WP_031561469.1, WP_031561471.1, WP_031560160.1, WP_031562817.1, WP_031561518.1, WP_031561517.1, WP_031561353.1, WP_031561726.1, WP_031560299.1, WP_031561467.1, WP_031562296.1, WP_031562302.1, WP_031560848.1, WP_031560850.1, WP_031560852.1, WP_031560854.1, WP_031559895.1, WP_031560334.1, WP_031561861.1, WP_031562758.1, WP_031561393.1, WP_031561466.1, WP_031561354.1, WP_037329097.1, WP_031560881.1, WP_031560986.1, WP_031561464.1, WP_031561465.1

Subsystem: Tyrosine, Tryptophan, and Phenylalanine Metabolism